Pathway: Tyrosine metabolism - Escherichia coli O55:H7 CB9615 (EPEC)
KEGG pathway eok00350
Organism: Escherichia coli O55:H7 CB9615 (EPEC) (Prokaryotes > Bacteria > Enterobacteria > Escherichia)
Projected from a reference pathway through KEGG orthologs, so not all of it need apply to this organism.
Class: Metabolism > Amino acid metabolism

Reactions
- L-Tyrosine <=> 3-(4-Hydroxyphenyl)pyruvate. L-Tyrosine + 2-Oxoglutarate <=> 3-(4-Hydroxyphenyl)pyruvate + L-Glutamate (R00734, EC 2.6.1.1, 2.6.1.57, 2.6.1.9). Catalysed by aspartate aminotransferase: aspC (G2583_1163); histidinol-phosphate aminotransferase: hisC (G2583_2542); aromatic-amino-acid transaminase: tyrB (G2583_4878).
- 4-Maleylacetoacetate <=> 4-Fumarylacetoacetate (R03181, EC 5.2.1.2). Catalysed by maleylacetoacetate isomerase: maiA (G2583_2679).
- 2,5-Dihydroxybenzoate => Maleylpyruvate. 2,5-Dihydroxybenzoate + Oxygen <=> Maleylpyruvate (R02656, EC 1.13.11.4). Catalysed by gentisate 1,2-dioxygenase: gtdA (G2583_2681).
- 3-Fumarylpyruvate => Pyruvate + Fumarate. 3-Fumarylpyruvate + H2O <=> Fumarate + Pyruvate (R01085, EC 3.7.1.20). Catalysed by fumarylpyruvate hydrolase: G2583_2680.
- Succinate semialdehyde => Succinate. Succinate semialdehyde + NAD+ + H2O <=> Succinate + NADH + H+ (R00713, EC 1.2.1.16). Catalysed by succinate-semialdehyde dehydrogenase / glutarate-semialdehyde dehydrogenase: gabD (G2583_3307).
- Succinate semialdehyde => Succinate. Succinate semialdehyde + NADP+ + H2O <=> Succinate + NADPH + H+ (R00714, EC 1.2.1.16, 1.2.1.79). Catalysed by succinate-semialdehyde dehydrogenase / glutarate-semialdehyde dehydrogenase: gabD.
- (R)-3-(4-Hydroxyphenyl)lactate <=> 3-(4-Hydroxyphenyl)pyruvate. (R)-3-(4-Hydroxyphenyl)lactate + NAD+ <=> 3-(4-Hydroxyphenyl)pyruvate + NADH + H+ (R03337, EC 1.1.1.237). Catalysed by hydroxycarboxylate dehydrogenase B: ybiC (G2583_1029).
- (R)-3-(4-Hydroxyphenyl)lactate <=> 3-(4-Hydroxyphenyl)pyruvate. (R)-3-(4-Hydroxyphenyl)lactate + NADP+ <=> 3-(4-Hydroxyphenyl)pyruvate + NADPH + H+ (R03339, EC 1.1.1.237). Catalysed by hydroxycarboxylate dehydrogenase B: ybiC.
- 3,4-Dihydroxyphenylethyleneglycol <=> 3,4-Dihydroxymandelaldehyde. 3,4-Dihydroxyphenylethyleneglycol + NAD+ <=> 3,4-Dihydroxymandelaldehyde + NADH + H+ (R04880, EC 1.1.1.1). Catalysed by S-(hydroxymethyl)glutathione dehydrogenase / alcohol dehydrogenase: frmA (G2583_0469); acetaldehyde dehydrogenase / alcohol dehydrogenase: adhE (G2583_1513); alcohol dehydrogenase, propanol-preferring: adhP (G2583_1841); alcohol dehydrogenase: yiaY (G2583_4325).

Compounds on the reference map, across all species
Pyruvate; Succinate; L-Tyrosine; Fumarate; Phenol; Acetoacetate; Succinate semialdehyde; 3,4-Dihydroxy-L-phenylalanine; Tyramine; Hydroquinone; Homogentisate; L-Noradrenaline; 2,5-Dihydroxybenzoate; 4-Hydroxyphenylacetate; L-Adrenaline; 4-Coumarate; Dopaquinone; 4-Maleylacetoacetate; 3,5-Diiodo-L-tyrosine; 4-Fumarylacetoacetate; 3,4-Dihydroxyphenylacetate; 3-(4-Hydroxyphenyl)pyruvate; Maleic acid; L-Dopachrome; Thyroxine; Rosmarinate; Maleylpyruvate; N-Methyltyramine; Triiodothyronine; 3-Fumarylpyruvate; 3-Iodo-L-tyrosine; 2-Oxohept-3-enedioate; 4-Chlorophenylacetate; Dopamine; 4-Hydroxyphenylacetaldehyde; (R)-3-(4-Hydroxyphenyl)lactate; 3,4-Dihydroxyphenylacetaldehyde; 3-(3,4-Dihydroxyphenyl)pyruvate; 5-Carboxy-2-oxohept-3-enedioate; 5,6-Dihydroxyindole-2-carboxylate; 5-Carboxymethyl-2-hydroxymuconate; 3-Amino-3-(4-hydroxyphenyl)propanoate; 2-Hydroxy-5-carboxymethylmuconate semialdehyde; 4-(L-Alanin-3-yl)-2-hydroxy-cis,cis-muconate 6-semialdehyde; 5-(L-Alanin-3-yl)-2-hydroxy-cis,cis-muconate 6-semialdehyde; 4-Hydroxyphenylacetyl-CoA; 2-Hydroxy-3-(4-hydroxyphenyl)propenoate; 3,4-Dihydroxyphenylethyleneglycol; 3,4-Dihydroxymandelaldehyde; 5,6-Dihydroxyindole; Indole-5,6-quinone; 3,4-Dihydroxymandelate; 3-Methoxy-4-hydroxyphenylacetaldehyde; Homovanillate; 3-Methoxy-4-hydroxyphenylglycolaldehyde; 3-Methoxy-4-hydroxymandelate; Gentisate aldehyde; 3-Methoxytyramine; L-Metanephrine; L-Normetanephrine; 3-Hydroxyphenylacetate; 3-Methoxy-4-hydroxyphenylethyleneglycol; 4-Hydroxyphenylacetylglutamic acid; p-Hydroxyphenylacetylglycine; 2-Hydroxyhepta-2,4-dienedioate; 2-Carboxy-2,3-dihydro-5,6-dihydroxyindole; 4-Hydroxyphenylethanol; Salidroside; Stizolobate; Stizolobinate; Hordenine; 2,4-Dihydroxyhept-2-enedioate; 3,4-Dihydroxyphenylpropanoate; Cysteinyldopa; Phaeomelanin; Eumelanin; 5,6-Indolequinone-2-carboxylic acid; (R)-3-(3,4-Dihydroxyphenyl)lactate; Atromentin

Related pathways
- Citrate cycle (TCA cycle); Phenylalanine metabolism; Phenylalanine, tyrosine and tryptophan biosynthesis; Pyruvate metabolism; Dioxin degradation; Butanoate metabolism
